1196162.3 (emmamglass/PATHGENN): Valine, leucine and isoleucine biosynthesis
Organism: Listeria monocytogenes serotype 4b str. 10-0809
17 reactions and 11 genes.
The model file names no subsystems; reactions are grouped by the subsystem or pathway that their identifiers have in BiGG, VMH, KEGG or MetaCyc, so a group may be only a fragment of its pathway.
The model names genes by KEGG entries, such as lmf:LMOf2365_2030. These are probably homologs, not this organism's own genes.

1. (S)-2-acetolactate pyruvate-lyase (carboxylating), EC 2.2.1.6, 4.1.3.18
   2 Pyruvate + H+ → CO2 + (2S)-2-hydroxy-2-methyl-3-oxobutanoate  (cytosol)
   Genes: lmf:LMOf2365_2030 or lmo:lmo1985 or lmf:LMOf2365_2007

2. (R)-2,3-Dihydroxy-3-methylbutanoate:NADP+ oxidoreductase (isomerizing), EC 1.1.1.86
   NADPH + H+ + (2S)-2-hydroxy-2-methyl-3-oxobutanoate ⇌ (2R)-2,3-dihydroxy-3-methylbutanoate + NADP  (cytosol)
   Genes: lmf:LMOf2365_2009

3. (R)-2,3-Dihydroxy-3-methylbutanoate hydro-lyase, EC 4.2.1.9
   (2R)-2,3-dihydroxy-3-methylbutanoate → H2O + 3-Methyl-2-oxobutanoate  (cytosol)
   Genes: lmf:LMOf2365_2006

4. 2-Isopropylmalate Synthase, EC 2.3.3.13, 4.1.3.12
   H2O + Acetyl-CoA + 3-Methyl-2-oxobutanoate → CoA + H+ + 2-Isopropylmalate  (cytosol)
   Genes: cdy:F3K33_10860 or lmf:LMOf2365_2010

5. Isopropylmalate Isomerase, EC 4.2.1.33
   2-Isopropylmalate ⇌ H2O + 2-Isopropylmaleate  (cytosol)
   Genes: lmf:LMOf2365_2013 or lmf:LMOf2365_2012

6. Isopropylmalate Isomerase, EC 4.2.1.33
   3-Isopropylmalate ⇌ 2-Isopropylmaleate + H2O  (cytosol)
   Genes: lmf:LMOf2365_2013 or lmf:LMOf2365_2012

7. Valine--Pyruvate Aminotransferase, EC 2.6.1.66
   L-Valine + Pyruvate ⇌ L-Alanine + 3-Methyl-2-oxobutanoate  (cytosol)
   Genes: lrn:CMV25_06685

8. (S)-2-Acetolactate methylmutase, EC 1.1.1.86, 5.4.99.3
   (2S)-2-hydroxy-2-methyl-3-oxobutanoate ⇌ 2-Oxo-3-hydroxyisovalerate  (cytosol)
   Genes: lmf:LMOf2365_2009

9. (R)-2,3-Dihydroxy-3-methylbutanoate:NADP+ oxidoreductase, EC 1.1.1.86
   NADP + 2,3-Dihydroxy-isovalerate ⇌ NADPH + H+ + 2-Oxo-3-hydroxyisovalerate  (cytosol)
   Genes: lmf:LMOf2365_2009

10. (R)-2,3-Dihydroxy-3-methylpentanoate:NADP+ oxidoreductase, EC 1.1.1.86
   2,3-Dihydroxy-3-methylvalerate + NADP ⇌ NADPH + H+ + (R)-3-Hydroxy-3-methyl-2-oxopentanoate  (cytosol)
   Genes: lmf:LMOf2365_2009

11. (S)-2-Aceto-2-hydroxybutanoate:NADP+ oxidoreductase (isomerizing), EC 1.1.1.86, 5.4.99.3
   2-Aceto-2-hydroxybutanoate ⇌ (R)-3-Hydroxy-3-methyl-2-oxopentanoate  (cytosol)
   Genes: lmf:LMOf2365_2009

12. (R)-2-Methylmalate Hydro-Lyase, EC 4.2.1.35
   D-Citramalate ⇌ H2O + Citraconate  (cytosol)
   Genes: lmf:LMOf2365_2013 or lmf:LMOf2365_2012

13. 2-methylmaleate hydratase
   Citraconate + H2O ⇌ D-erythro-3-Methylmalate  (cytosol)
   Genes: lmf:LMOf2365_2013 or lmf:LMOf2365_2012

14. (2R,3S)-3-methylmalate:NAD+ oxidoreductase, EC 1.1.1.85
   NAD + D-erythro-3-Methylmalate → NADH + CO2 + 2-Oxobutyrate  (cytosol)
   Genes: lmf:LMOf2365_2011

15. Acetolactate Synthase, EC 2.2.1.6
   Pyruvate + H+ + 2-Oxobutyrate ⇌ CO2 + 2-Aceto-2-hydroxybutanoate  (cytosol)
   Genes: lmf:LMOf2365_2030 or lmo:lmo1985 or lmf:LMOf2365_2007

16. Dihydroxy-Acid Dehydratase, EC 4.2.1.9
   2,3-Dihydroxy-3-methylvalerate → H2O + 3MOP  (cytosol)
   Genes: lmf:LMOf2365_2006

17. (2R,3S)-3-isopropylmalate:NAD+ oxidoreductase, EC 1.1.1.85
   NAD + 3-Isopropylmalate ⇌ 2-isopropyl-3-oxosuccinate + NADH + H+  (cytosol)
   Genes: lmf:LMOf2365_2011

Genes: lmf:LMOf2365_2030, lmo:lmo1985, lmf:LMOf2365_2007, lmf:LMOf2365_2009, lmf:LMOf2365_2013, lmf:LMOf2365_2012, lmf:LMOf2365_2006, cdy:F3K33_10860, lmf:LMOf2365_2010, lrn:CMV25_06685, lmf:LMOf2365_2011